# Metabolic pathways - Geomonas diazotrophica (part 6 of 6)
KEGG pathway gnt01100
Organism: Geomonas diazotrophica (Prokaryotes > Bacteria > Thermodesulfobacteriota > Geomonas)
Projected from a reference pathway through KEGG orthologs, so not all of it need apply to this organism.

## Further reactions
- UDP-N-acetylmuramoyl-L-alanyl-D-glutamyl-6-carboxy-L-lysyl-D-alanyl-D-alanine <=> Undecaprenyl-diphospho-N-acetylmuramoyl-L-alanyl-D-glutamyl-meso-2,6-diaminopimeloyl-D-alanyl-D-alanine. UDP-N-acetylmuramoyl-L-alanyl-D-glutamyl-6-carboxy-L-lysyl-D-alanyl-D-alanine + di-trans,poly-cis-Undecaprenyl phosphate <=> UMP + Undecaprenyl-diphospho-N-acetylmuramoyl-L-alanyl-D-glutamyl-meso-2,6-diaminopimeloyl-D-alanyl-D-alanine (R05630, EC 2.7.8.13). Catalysed by phospho-N-acetylmuramoyl-pentapeptide-transferase: mraY (KP003_01305).
- Undecaprenyl-diphospho-N-acetylmuramoyl-L-alanyl-D-glutamyl-meso-2,6-diaminopimeloyl-D-alanyl-D-alanine <=> Undecaprenyl-diphospho-N-acetylmuramoyl-(N-acetylglucosamine)-L-alanyl-D-glutamyl-meso-2,6-diaminopimeloyl-D-alanyl-D-alanine. Undecaprenyl-diphospho-N-acetylmuramoyl-L-alanyl-D-glutamyl-meso-2,6-diaminopimeloyl-D-alanyl-D-alanine + UDP-N-acetyl-alpha-D-glucosamine <=> Undecaprenyl-diphospho-N-acetylmuramoyl-(N-acetylglucosamine)-L-alanyl-D-glutamyl-meso-2,6-diaminopimeloyl-D-alanyl-D-alanine + UDP (R05032, EC 2.4.1.227). Catalysed by UDP-N-acetylglucosamine--N-acetylmuramyl-(pentapeptide) pyrophosphoryl-undecaprenol N-acetylglucosamine transferase: murG (KP003_01320).
- UDP-glucose <=> D-Glucose 1-phosphate. UDP-glucose + H2O <=> UMP + D-Glucose 1-phosphate (R00287, EC 3.6.1.9). Catalysed by nucleoside triphosphate diphosphatase: mazG.
- UDP-glucose <=> alpha,alpha'-Trehalose 6-phosphate. UDP-glucose + alpha-D-Glucose 6-phosphate <=> UDP + alpha,alpha'-Trehalose 6-phosphate (R02737, EC 2.4.1.15). Catalysed by trehalose 6-phosphate synthase: KP003_19215.
- alpha,alpha'-Trehalose 6-phosphate <=> alpha,alpha-Trehalose. alpha,alpha'-Trehalose 6-phosphate + H2O <=> alpha,alpha-Trehalose + Orthophosphate (R02778, EC 3.1.3.12). Catalysed by trehalose 6-phosphate phosphatase: otsB (KP003_19220).
- Cellulose <=> Cellobiose. Cellulose + H2O <=> Cellulose + Cellobiose (R02886, EC 3.2.1.91). Catalysed by cellulose 1,4-beta-cellobiosidase: KP003_03390.
- Cellodextrin <=> Cellobiose (R11308, EC 3.2.1.91). Catalysed by cellulose 1,4-beta-cellobiosidase: KP003_03390.
- Phenylacetyl-CoA <=> Phenylacetic acid. Phenylacetyl-CoA + H2O <=> Phenylacetic acid + CoA (R09840, EC 3.1.2.-). Catalysed by acyl-CoA thioesterase: KP003_09625, KP003_09630.
- Formylanthranilate <=> Anthranilate. Formylanthranilate + H2O <=> Formate + Anthranilate (R00988, EC 3.5.1.9). Catalysed by arylformamidase: KP003_17130.
- 3-Hydroxyanthranilate <=> Cinnavalininate. 2 3-Hydroxyanthranilate + 4 Oxygen <=> Cinnavalininate + 2 Superoxide + 2 Hydrogen peroxide + 2 H+ (R02670, EC 1.11.1.21). Catalysed by catalase-peroxidase: katG.
- Nicotinate D-ribonucleotide <=> Nicotinate. Nicotinate D-ribonucleotide + Diphosphate + ADP + Orthophosphate <=> Nicotinate + 5-Phospho-alpha-D-ribose 1-diphosphate + ATP + H2O + H+ (R01724, EC 6.3.4.21). Catalysed by nicotinate phosphoribosyltransferase: KP003_08250.
- Nicotinate <=> Nicotinamide. Nicotinamide + H2O <=> Nicotinate + Ammonia (R01268, EC 3.5.1.19). Catalysed by nicotinamidase/pyrazinamidase: KP003_08245.
- Nicotinate D-ribonucleotide <=> Deamino-NAD+. Deamino-NAD+ + H2O <=> AMP + Nicotinate D-ribonucleotide (R03004, EC 3.6.1.22, 3.6.1.9). Catalysed by NAD+ diphosphatase: nudC (KP003_07925); nucleoside triphosphate diphosphatase: mazG.
- Nicotinate D-ribonucleotide <=> Nicotinate D-ribonucleoside. Nicotinate D-ribonucleotide + H2O <=> Nicotinate D-ribonucleoside + Orthophosphate (R03346, EC 3.1.3.5). Catalysed by 5'/3'-nucleotidase: surE.
- NAD+ <=> NADP+. ATP + NAD+ <=> ADP + NADP+ (R00104, EC 2.7.1.23). Catalysed by NAD+ kinase: KP003_08045.
- dGDP <=> dGTP. dGTP + Pyruvate <=> dGDP + Phosphoenolpyruvate (R01858, EC 2.7.1.40). Catalysed by pyruvate kinase: pyk.
- dGDP <=> dGMP. ATP + dGMP <=> ADP + dGDP (R02090, EC 2.7.4.8). Catalysed by guanylate kinase: gmk.
- dCDP <=> dCMP. ATP + dCMP <=> ADP + dCDP (R01665, EC 2.7.4.25). Catalysed by CMP/dCMP kinase: cmk.
- L-Alanine <=> Pyruvate. L-Alanine + NAD+ + H2O <=> Pyruvate + Ammonia + NADH + H+ (R00396, EC 1.4.1.1). Catalysed by alanine dehydrogenase: ald (KP003_14005).
- L-Alanine <=> D-Alanine (R00401, EC 5.1.1.1). Catalysed by alanine racemase: alr (KP003_16490).
- Formate <=> CO2. Formate + NAD+ <=> H+ + CO2 + NADH (R00519, EC 1.17.1.9). Catalysed by formate dehydrogenase major subunit: fdnG (KP003_09720); formate dehydrogenase iron-sulfur subunit: KP003_09715.
- Indole <=> L-Tryptophan. L-Serine + Indole <=> L-Tryptophan + H2O (R00674, EC 4.2.1.20). Catalysed by tryptophan synthase alpha chain: trpA; tryptophan synthase beta chain: trpB; tryptophan synthase beta chain: KP003_08225.
- O-Phospho-L-serine <=> L-Cysteine. O-Phospho-L-serine + Hydrogen sulfide <=> L-Cysteine + Orthophosphate (R07274, EC 2.5.1.47). Catalysed by cysteine synthase: cysK.
- Thymine <=> Thymidine. Thymidine + Orthophosphate <=> Thymine + 2-Deoxy-D-ribose 1-phosphate (R01570, EC 2.4.2.2). Catalysed by purine/pyrimidine-nucleoside phosphorylase: KP003_04980.
- dTTP <=> dTMP. dTTP + H2O <=> dTMP + Diphosphate (R11323, EC 3.6.1.9, 3.6.1.-). Catalysed by nucleoside triphosphate diphosphatase: mazG; nucleoside triphosphate pyrophosphatase: KP003_06620.
- Thymidine <=> dTMP. dTMP + H2O <=> Thymidine + Orthophosphate (R01569, EC 3.1.3.5). Catalysed by 5'/3'-nucleotidase: surE.
- 7,8-Diaminononanoate <=> 8-Amino-7-(carboxyamino)nonanoate. 7,8-Diaminononanoate + CO2 <=> 8-Amino-7-(carboxyamino)nonanoate (R12933, EC 6.3.3.3). Catalysed by dethiobiotin synthetase: bioD.
- 3-Hydroxypimeloyl-CoA <=> 3-Oxopimeloyl-CoA. 3-Hydroxypimeloyl-CoA + NAD+ <=> 3-Oxopimeloyl-CoA + NADH + H+ (R05305, EC 1.1.1.35). Catalysed by 3-hydroxyacyl-CoA dehydrogenase: KP003_09030.
- 3-Oxopimeloyl-CoA <=> Glutaryl-CoA. 3-Oxopimeloyl-CoA + CoA <=> Glutaryl-CoA + Acetyl-CoA (R05586, EC 2.3.1.16). Catalysed by acetyl-CoA acyltransferase: KP003_09035.
- Biotin <=> Biotinyl-5'-AMP. ATP + Biotin <=> Diphosphate + Biotinyl-5'-AMP (R01074, EC 6.3.4.15). Catalysed by BirA family transcriptional regulator, biotin operon repressor / biotin---[acetyl-CoA-carboxylase] ligase: KP003_09980.
- Biotinyl-5'-AMP <=> Holo-[carboxylase]. Biotinyl-5'-AMP + Apo-[carboxylase] <=> AMP + Holo-[carboxylase] (R05145, EC 6.3.4.15). Catalysed by BirA family transcriptional regulator, biotin operon repressor / biotin---[acetyl-CoA-carboxylase] ligase: KP003_09980.
- HCO3- <=> CO2. HCO3- + H+ <=> CO2 + H2O (R10092, EC 4.2.1.1). Catalysed by carbonic anhydrase: KP003_10690, KP003_14475; carbonic anhydrase: KP003_16975.
- alpha-Maltose 1-phosphate <=> Amylose. alpha-Maltose 1-phosphate + Amylose(n) <=> Orthophosphate + Amylose(n+2) (R09994, EC 2.4.99.16). Catalysed by starch synthase (maltosyl-transferring): KP003_20225.
- Starch <=> alpha-D-Glucose. Starch + H2O <=> D-Glucose + Starch (R01790, EC 3.2.1.3). Catalysed by glucoamylase: KP003_12345.
- Starch <=> Dextrin. Starch <=> Dextrin + Maltose (R02112, EC 3.2.1.1). Catalysed by maltose alpha-D-glucosyltransferase / alpha-amylase: treS (KP003_20230).
- Maltodextrin <=> Maltose. Maltodextrin + H2O <=> Maltose (R11262, EC 3.2.1.1). Catalysed by maltose alpha-D-glucosyltransferase / alpha-amylase: treS.
- Maltose <=> alpha,alpha-Trehalose (R01557, EC 5.4.99.16). Catalysed by maltose alpha-D-glucosyltransferase / alpha-amylase: treS.
- Maltose <=> D-Glucose. Amylose + n D-Glucose <=> n Maltose (R05196, EC 2.4.1.25). Catalysed by 4-alpha-glucanotransferase: malQ.
- Tetrahydrobiopterin <=> 7,8-Dihydrobiopterin. Tetrahydrobiopterin + NADP+ <=> 7,8-Dihydrobiopterin + NADPH + H+ (R11765, EC 1.5.1.3). Catalysed by dihydrofolate reductase: KP003_06170.
- O-Acetyl-L-serine <=> S-Sulfo-L-cysteine. O-Acetyl-L-serine + Thiosulfate <=> S-Sulfo-L-cysteine + Acetate (R03132, EC 2.5.1.144). Catalysed by S-sulfo-L-cysteine synthase (O-acetyl-L-serine-dependent): KP003_04520.
- Reduced FMN <=> Prenylated FMNH2. Dimethylallyl phosphate + Reduced FMN <=> Prenylated FMNH2 + Orthophosphate (R11225, EC 2.5.1.129). Catalysed by flavin prenyltransferase: KP003_21015.
- Molybdoenzyme molybdenum cofactor <=> Guanylyl molybdenum cofactor. Molybdoenzyme molybdenum cofactor + GTP <=> Guanylyl molybdenum cofactor + Diphosphate (R11581, EC 2.7.7.77). Catalysed by molybdopterin-guanine dinucleotide biosynthesis protein: KP003_05020.
- Propanoate <=> Propanoyl-CoA. ATP + Propanoate + CoA <=> AMP + Diphosphate + Propanoyl-CoA (R00925, EC 6.2.1.1). Catalysed by acetyl-CoA synthetase: KP003_16380.
- Propanoate <=> Propanoyl phosphate. ATP + Propanoate <=> ADP + Propanoyl phosphate (R01353, EC 2.7.2.1). Catalysed by acetate kinase: KP003_00475, KP003_09765.
- D-Tagatose 6-phosphate <=> D-Tagatose 1,6-bisphosphate. D-Tagatose 6-phosphate + ATP <=> D-Tagatose 1,6-bisphosphate + ADP (R03236, EC 2.7.1.11). Catalysed by 6-phosphofructokinase 1: pfkA; ATP-dependent phosphofructokinase / diphosphate-dependent phosphofructokinase: KP003_05220, KP003_06065.
- D-Tagatose 6-phosphate <=> D-Tagatose 1,6-bisphosphate. CTP + D-Tagatose 6-phosphate <=> CDP + D-Tagatose 1,6-bisphosphate (R03237, EC 2.7.1.11). Catalysed by 6-phosphofructokinase 1: pfkA.
- D-Tagatose 6-phosphate <=> D-Tagatose 1,6-bisphosphate. UTP + D-Tagatose 6-phosphate <=> UDP + D-Tagatose 1,6-bisphosphate (R03238, EC 2.7.1.11). Catalysed by 6-phosphofructokinase 1: pfkA.
- D-Tagatose 6-phosphate <=> D-Tagatose 1,6-bisphosphate. ITP + D-Tagatose 6-phosphate <=> IDP + D-Tagatose 1,6-bisphosphate (R03239, EC 2.7.1.11). Catalysed by 6-phosphofructokinase 1: pfkA.
- myo-Inositol 4-phosphate <=> myo-Inositol. myo-Inositol 4-phosphate + H2O <=> myo-Inositol + Orthophosphate (R01186, EC 3.1.3.25). Catalysed by myo-inositol-1(or 4)-monophosphatase: KP003_12100.
- Agmatine <=> N-Carbamoylputrescine. Agmatine + H2O <=> N-Carbamoylputrescine + Ammonia (R01416, EC 3.5.3.12). Catalysed by agmatine deiminase: KP003_07920.
- N-Carbamoylputrescine <=> Putrescine. N-Carbamoylputrescine + H2O <=> Putrescine + CO2 + Ammonia (R01152, EC 3.5.1.53). Catalysed by N-carbamoylputrescine amidase: KP003_07915.
- Agmatine <=> N1-[(S)-3-amino-3-carboxypropyl]agmatine. N1-[(S)-3-amino-3-carboxypropyl]agmatine + NADP+ + H2O <=> Agmatine + L-Aspartate 4-semialdehyde + NADPH + H+ (R13291, EC 1.5.1.55). Catalysed by carboxyaminopropylagmatine dehydrogenase: KP003_05675.
- N1-[(S)-3-amino-3-carboxypropyl]agmatine <=> N1-(3-Aminopropyl)agmatine. N1-[(S)-3-amino-3-carboxypropyl]agmatine <=> N1-(3-Aminopropyl)agmatine + CO2 (R13284, EC 4.1.1.127). Catalysed by carboxyaminopropylagmatine decarboxylase: nspC (KP003_05680).
- 5-Hydroxy-N-formylkynurenine <=> 5-Hydroxykynurenine. 5-Hydroxy-N-formylkynurenine + H2O <=> 5-Hydroxykynurenine + Formate (R04911, EC 3.5.1.9). Catalysed by arylformamidase: KP003_17130.
- 3,4-Dihydroxymandelaldehyde <=> 3,4-Dihydroxyphenylethyleneglycol. 3,4-Dihydroxyphenylethyleneglycol + NAD+ <=> 3,4-Dihydroxymandelaldehyde + NADH + H+ (R04880, EC 1.1.1.1). Catalysed by alcohol dehydrogenase: KP003_12840.
- Creatinine <=> Creatine. Creatinine + H2O <=> Creatine (R01884, EC 3.5.2.10). Catalysed by creatinine amidohydrolase: KP003_09095.
- Creatinine <=> N-Methylhydantoin. Creatinine + H2O <=> N-Methylhydantoin + Ammonia (R02922, EC 3.5.4.21). Catalysed by cytosine/creatinine deaminase: KP003_05580.
- L-Glutamate 5-semialdehyde <=> L-Glutamate. L-Glutamate 5-semialdehyde + NAD+ + H2O <=> L-Glutamate + NADH + H+ (R00245, EC 1.2.1.88). Catalysed by RHH-type transcriptional regulator, proline utilization regulon repressor / proline dehydrogenase / delta 1-pyrroline-5-carboxylate dehydrogenase: pruA.
- 3'-Phosphoadenylyl sulfate <=> Adenylyl sulfate. 3'-Phosphoadenylyl sulfate + H2O <=> Adenylyl sulfate + Orthophosphate (R00508, EC 3.1.3.7). Catalysed by bifunctional oligoribonuclease and PAP phosphatase NrnA: KP003_13055.
- sn-Glycerol 3-phosphate <=> Glycerone phosphate. sn-Glycerol 3-phosphate + NAD+ <=> Glycerone phosphate + NADH + H+ (R00842, EC 1.1.1.94). Catalysed by glycerol-3-phosphate dehydrogenase (NAD(P)+): KP003_19625.
- sn-Glycerol 3-phosphate <=> Glycerone phosphate. sn-Glycerol 3-phosphate + NADP+ <=> Glycerone phosphate + NADPH + H+ (R00844, EC 1.1.1.94). Catalysed by glycerol-3-phosphate dehydrogenase (NAD(P)+): KP003_19625.
- sn-Glycerol 3-phosphate <=> Glycerol. ATP + Glycerol <=> ADP + sn-Glycerol 3-phosphate (R00847, EC 2.7.1.30). Catalysed by glycerol kinase: glpK (KP003_03405).
- sn-Glycerol 3-phosphate <=> Glycerone phosphate. sn-Glycerol 3-phosphate + FAD <=> Glycerone phosphate + FADH2 (R00848, EC 1.1.5.3). Catalysed by glycerol-3-phosphate dehydrogenase: KP003_03410.
- sn-Glycerol 3-phosphate <=> 1-Acyl-sn-glycerol 3-phosphate. Acyl phosphate + sn-Glycerol 3-phosphate <=> 1-Acyl-sn-glycerol 3-phosphate + Orthophosphate (R12241, EC 2.3.1.275). Catalysed by acyl phosphate:glycerol-3-phosphate acyltransferase: plsY (KP003_01780).
- 1,2-Diacyl-sn-glycerol <=> Phosphatidate. ATP + 1,2-Diacyl-sn-glycerol <=> ADP + Phosphatidate (R02240, EC 2.7.1.107). Catalysed by diacylglycerol kinase (ATP): KP003_15120.
- 4-Deoxy-L-threo-hex-4-enopyranuronate <=> 5-Dehydro-4-deoxy-D-glucuronate (R13196, EC 4.2.99.25). Catalysed by unsaturated pyranuronate lyase: KP003_03720.
- CDP-diacylglycerol <=> Phosphatidylglycerophosphate. CDP-diacylglycerol + sn-Glycerol 3-phosphate <=> CMP + Phosphatidylglycerophosphate (R01801, EC 2.7.8.5). Catalysed by CDP-diacylglycerol---glycerol-3-phosphate 3-phosphatidyltransferase: pgsA (KP003_10760).
- Cardiolipin <=> Phosphatidylglycerol. 2 Phosphatidylglycerol <=> Cardiolipin + Glycerol (R07390, EC 2.7.8.-). Catalysed by cardiolipin synthase A/B: cls (KP003_12630), cls (KP003_17010).
- D-Glucose 6-phosphate <=> D-Glucose. ATP + D-Glucose <=> ADP + D-Glucose 6-phosphate (R00299, EC 2.7.1.2). Catalysed by glucokinase: glk; glucokinase: KP003_12965.
- D-Glucose 6-phosphate <=> D-Fructose 6-phosphate (R00771, EC 5.3.1.9). Catalysed by glucose-6-phosphate isomerase: KP003_16250.
- Cys-Gly <=> Glycine + L-Cysteine. Cys-Gly + H2O <=> L-Cysteine + Glycine (R00899, EC 3.4.11.1, 3.4.11.2, 3.4.13.-). Catalysed by leucyl aminopeptidase: KP003_06540; aminopeptidase N: pepN (KP003_21195); dipeptidase D: KP003_03305.
- R-S-Cysteinylglycine <=> S-Substituted L-cysteine. R-S-Cysteinylglycine + H2O <=> S-Substituted L-cysteine + Glycine (R04951, EC 3.4.11.1, 3.4.11.2, 3.4.13.-). Catalysed by leucyl aminopeptidase: KP003_06540; aminopeptidase N: pepN; dipeptidase D: KP003_03305.
- Nitroalkane <=> Nitrite. Ethylnitronate + Oxygen + Reduced FMN <=> Acetaldehyde + Nitrite + FMN + H2O (R00025, EC 1.13.12.16). Catalysed by nitronate monooxygenase: KP003_12875.
- L-Asparagine <=> L-Aspartate. ATP + L-Aspartate + L-Glutamine + H2O <=> AMP + Diphosphate + L-Asparagine + L-Glutamate (R00578, EC 6.3.5.4). Catalysed by asparagine synthase (glutamine-hydrolysing): asnB (KP003_11655), KP003_14850.
- ITP <=> IMP. ITP + H2O <=> IMP + Diphosphate (R00720, EC 3.6.1.66). Catalysed by XTP/dITP diphosphohydrolase: KP003_13740; nucleoside triphosphate diphosphatase: mazG.
- ITP <=> IDP. ATP + IDP <=> ADP + ITP (R00722, EC 2.7.4.6). Catalysed by nucleoside-diphosphate kinase: ndk.
- Ethanol <=> Acetaldehyde. Ethanol + NADP+ <=> Acetaldehyde + NADPH + H+ (R00746, EC 1.1.1.2). Catalysed by alcohol dehydrogenase (NADP+): KP003_00870.
- Ethanol <=> Acetaldehyde. Ethanol + NAD+ <=> Acetaldehyde + NADH + H+ (R00754, EC 1.1.1.1). Catalysed by alcohol dehydrogenase: KP003_12840.
- Dolichyl phosphate D-mannose <=> GDP-mannose + Dolichyl phosphate. GDP-mannose + Dolichyl phosphate <=> GDP + Dolichyl phosphate D-mannose (R01009, EC 2.4.1.83). Catalysed by dolichol-phosphate mannosyltransferase: KP003_13195.
- ADP-ribose <=> D-Ribose 5-phosphate. ADP-ribose + H2O <=> AMP + D-Ribose 5-phosphate (R01054, EC 3.6.1.13, 3.6.1.-). Catalysed by ADP-ribose diphosphatase: KP003_17145.
- Butanoylphosphate <=> Butanoyl-CoA. Butanoyl-CoA + Orthophosphate <=> CoA + Butanoylphosphate (R01174, EC 2.3.1.19). Catalysed by phosphate butyryltransferase: KP003_04595.
- O-Acetyl-L-homoserine <=> L-Homocysteine. O-Acetyl-L-homoserine + Hydrogen sulfide <=> L-Homocysteine + Acetate (R01287, EC 2.5.1.49). Catalysed by O-acetylhomoserine (thiol)-lyase: KP003_03895, KP003_08335, KP003_15045.
- Acyl-[acyl-carrier protein] <=> trans-2,3-Dehydroacyl-[acyl-carrier protein]. Acyl-[acyl-carrier protein] + NADP+ <=> trans-2,3-Dehydroacyl-[acyl-carrier protein] + NADPH + H+ (R01404, EC 1.3.1.10). Catalysed by enoyl-[acyl-carrier protein] reductase I: KP003_06095.
- 5-Methylcytosine <=> Thymine. 5-Methylcytosine + H2O <=> Thymine + Ammonia (R01411, EC 3.5.4.1). Catalysed by cytosine/creatinine deaminase: KP003_05580.
- Cob(I)alamin <=> Cobamide coenzyme. ATP + Cob(I)alamin <=> Triphosphate + Cobamide coenzyme (R01492, EC 2.5.1.17). Catalysed by cob(I)alamin adenosyltransferase: cobO.
- Deoxycytidine <=> dCMP. dCMP + H2O <=> Deoxycytidine + Orthophosphate (R01664, EC 3.1.3.5). Catalysed by 5'/3'-nucleotidase: surE.
- Butanoylphosphate <=> Butanoic acid. ATP + Butanoic acid <=> ADP + Butanoylphosphate (R01688, EC 2.7.2.7). Catalysed by butyrate kinase: buk (KP003_04590).
- (R)-S-Lactoylglutathione <=> (R)-Lactate. (R)-S-Lactoylglutathione + H2O <=> Glutathione + (R)-Lactate (R01736, EC 3.1.2.6). Catalysed by hydroxyacylglutathione hydrolase: KP003_11350.
- O-Acetyl-L-homoserine <=> L-Homoserine. Acetyl-CoA + L-Homoserine <=> CoA + O-Acetyl-L-homoserine (R01776, EC 2.3.1.31). Catalysed by homoserine O-acetyltransferase/O-succinyltransferase: KP003_00480.
- O-Acetyl-L-homoserine <=> L-Homocysteine. O-Acetyl-L-homoserine + Thiosulfate + Thioredoxin + H+ <=> L-Homocysteine + Sulfite + Thioredoxin disulfide + Acetate (R02026). Catalysed by O-acetylhomoserine (thiol)-lyase: KP003_03895, KP003_08335, KP003_15045.
- Nicotinamide-beta-riboside <=> Nicotinamide D-ribonucleotide. Nicotinamide D-ribonucleotide + H2O <=> Nicotinamide-beta-riboside + Orthophosphate (R02323, EC 3.1.3.5). Catalysed by 5'/3'-nucleotidase: surE.
- Nicotinamide D-ribonucleotide <=> NAD+. NAD+ + H2O <=> AMP + Nicotinamide D-ribonucleotide (R00103, EC 3.6.1.22, 3.6.1.9). Catalysed by NAD+ diphosphatase: nudC; nucleoside triphosphate diphosphatase: mazG.
- Nicotinamide D-ribonucleotide <=> NAD+. ATP + Nicotinamide D-ribonucleotide <=> Diphosphate + NAD+ (R00137, EC 2.7.7.18). Catalysed by nicotinate-nucleotide adenylyltransferase: nadD.
- Deoxyuridine <=> dUMP. dUMP + H2O <=> Deoxyuridine + Orthophosphate (R02102, EC 3.1.3.5). Catalysed by 5'/3'-nucleotidase: surE.
- beta-D-Fructose 6-phosphate <=> alpha-D-Glucose 6-phosphate. alpha-D-Glucose 6-phosphate <=> beta-D-Fructose 6-phosphate (R02740, EC 5.3.1.9). Catalysed by glucose-6-phosphate isomerase: KP003_16250.
- 3-Oxoacyl-[acyl-carrier protein] <=> (3R)-3-Hydroxyacyl-[acyl-carrier protein]. (3R)-3-Hydroxyacyl-[acyl-carrier protein] + NADP+ <=> 3-Oxoacyl-[acyl-carrier protein] + NADPH + H+ (R02767, EC 1.1.1.100). Catalysed by 3-oxoacyl-[acyl-carrier protein] reductase: fabG.
- (3R)-3-Hydroxyacyl-[acyl-carrier protein] <=> trans-2,3-Dehydroacyl-[acyl-carrier protein]. (3R)-3-Hydroxyacyl-[acyl-carrier protein] <=> trans-2,3-Dehydroacyl-[acyl-carrier protein] + H2O (R10208, EC 4.2.1.59). Catalysed by 3-hydroxyacyl-[acyl-carrier-protein] dehydratase: fabZ.
- UDP-N-acetylmuramoyl-L-alanine <=> UDP-N-acetylmuramoyl-L-alanyl-D-glutamate. ATP + UDP-N-acetylmuramoyl-L-alanine + D-Glutamate <=> ADP + Orthophosphate + UDP-N-acetylmuramoyl-L-alanyl-D-glutamate (R02783, EC 6.3.2.9). Catalysed by UDP-N-acetylmuramoylalanine--D-glutamate ligase: murD (KP003_01310).
- UDP-N-acetylmuramoyl-L-alanyl-gamma-D-glutamyl-L-lysine <=> UDPMurNAc(oyl-L-Ala-D-gamma-Glu-L-Lys-D-Ala-D-Ala). ATP + UDP-N-acetylmuramoyl-L-alanyl-gamma-D-glutamyl-L-lysine + D-Alanyl-D-alanine <=> ADP + Orthophosphate + UDPMurNAc(oyl-L-Ala-D-gamma-Glu-L-Lys-D-Ala-D-Ala) (R04573, EC 6.3.2.10). Catalysed by UDP-N-acetylmuramoyl-tripeptide--D-alanyl-D-alanine ligase: KP003_01300.
- UDPMurNAc(oyl-L-Ala-D-gamma-Glu-L-Lys-D-Ala-D-Ala) <=> MurAc(oyl-L-Ala-D-gamma-Glu-L-Lys-D-Ala-D-Ala)-diphospho-undecaprenol. UDPMurNAc(oyl-L-Ala-D-gamma-Glu-L-Lys-D-Ala-D-Ala) + di-trans,poly-cis-Undecaprenyl phosphate <=> UMP + MurAc(oyl-L-Ala-D-gamma-Glu-L-Lys-D-Ala-D-Ala)-diphospho-undecaprenol (R05629, EC 2.7.8.13). Catalysed by phospho-N-acetylmuramoyl-pentapeptide-transferase: mraY.
- MurAc(oyl-L-Ala-D-gamma-Glu-L-Lys-D-Ala-D-Ala)-diphospho-undecaprenol <=> Undecaprenyl-diphospho-N-acetylmuramoyl-(N-acetylglucosamine)-L-alanyl-gamma-D-glutamyl-L-lysyl-D-alanyl-D-alanine. MurAc(oyl-L-Ala-D-gamma-Glu-L-Lys-D-Ala-D-Ala)-diphospho-undecaprenol + UDP-N-acetyl-alpha-D-glucosamine <=> Undecaprenyl-diphospho-N-acetylmuramoyl-(N-acetylglucosamine)-L-alanyl-gamma-D-glutamyl-L-lysyl-D-alanyl-D-alanine + UDP (R05662, EC 2.4.1.227). Catalysed by UDP-N-acetylglucosamine--N-acetylmuramyl-(pentapeptide) pyrophosphoryl-undecaprenol N-acetylglucosamine transferase: murG.
- XTP <=> Xanthosine 5'-phosphate. XTP + H2O <=> Xanthosine 5'-phosphate + Diphosphate (R02720, EC 3.6.1.66). Catalysed by XTP/dITP diphosphohydrolase: KP003_13740.
- Pantetheine <=> Pantetheine 4'-phosphate. ATP + Pantetheine <=> ADP + Pantetheine 4'-phosphate (R02971, EC 2.7.1.33). Catalysed by type III pantothenate kinase: KP003_09975.
- UDP-N-acetylmuramoyl-L-alanine <=> UDP-N-acetylmuramate. ATP + UDP-N-acetylmuramate + L-Alanine <=> ADP + Orthophosphate + UDP-N-acetylmuramoyl-L-alanine (R03193, EC 6.3.2.8). Catalysed by UDP-N-acetylmuramate--alanine ligase: murC (KP003_01325).
- 2-Carboxy-2,5-dihydro-5-oxofuran-2-acetate <=> 2-Oxo-2,3-dihydrofuran-5-acetate. 2-Carboxy-2,5-dihydro-5-oxofuran-2-acetate <=> 2-Oxo-2,3-dihydrofuran-5-acetate + CO2 (R03470, EC 4.1.1.44). Catalysed by 4-carboxymuconolactone decarboxylase: KP003_00845.
- 2',3'-Cyclic AMP <=> 3'-AMP. 2',3'-Cyclic AMP + H2O <=> 3'-AMP (R03537, EC 3.1.4.16). Catalysed by 2',3'-cyclic-nucleotide 2'-phosphodiesterase: KP003_15295.
- 3'-AMP <=> Adenosine. 3'-AMP + H2O <=> Adenosine + Orthophosphate (R01562, EC 3.1.3.6). Catalysed by 5'/3'-nucleotidase: surE.
- 2',3'-Cyclic UMP <=> 3'-UMP. 2',3'-Cyclic UMP + H2O <=> 3'-UMP (R03538, EC 3.1.4.16). Catalysed by 2',3'-cyclic-nucleotide 2'-phosphodiesterase: KP003_15295.
- 3'-UMP <=> Uridine. 3'-UMP + H2O <=> Uridine + Orthophosphate (R01877, EC 3.1.3.6). Catalysed by 5'/3'-nucleotidase: surE.
- Carbamate <=> Carbamoyl phosphate. ATP + Carbamate <=> ADP + Carbamoyl phosphate (R01395, EC 6.3.5.5). Catalysed by carbamoyl-phosphate synthase large subunit: carB; carbamoyl-phosphate synthase small subunit: carA.
- D-Allose 6-phosphate <=> D-Allulose 6-phosphate (R09030, EC 5.3.1.6). Catalysed by ribose 5-phosphate isomerase B: rpiB.
- Hydrogen selenide <=> Selenophosphoric acid. ATP + Hydrogen selenide + H2O <=> AMP + Selenophosphoric acid + Orthophosphate (R03595, EC 2.7.9.3). Catalysed by selenide, water dikinase: selD (KP003_16485).
- Selenophosphoric acid <=> L-Selenocysteinyl-tRNA(Sec). L-Seryl-tRNA(Sec) + Selenophosphoric acid <=> L-Selenocysteinyl-tRNA(Sec) + Orthophosphate (R08219, EC 2.9.1.1). Catalysed by L-seryl-tRNA(Ser) seleniumtransferase: selA (KP003_18160).
- Glutaminyl-tRNA <=> L-Glutamine. ATP + L-Glutamine + tRNA(Gln) <=> AMP + Diphosphate + Glutaminyl-tRNA (R03652, EC 6.1.1.18). Catalysed by glutaminyl-tRNA synthetase: KP003_18175.
- Phylloquinone <=> Phylloquinol. Phylloquinone + NADH + H+ <=> Phylloquinol + NAD+ (R03816, EC 1.6.5.2). Catalysed by NAD(P)H dehydrogenase (quinone): KP003_12380.
- Glutaminyl-tRNA <=> L-Glutamyl-tRNA(Gln). Glutaminyl-tRNA + L-Glutamate + Orthophosphate + ADP <=> L-Glutamyl-tRNA(Gln) + L-Glutamine + ATP + H2O (R03905, EC 6.3.5.7). Catalysed by aspartyl-tRNA(Asn)/glutamyl-tRNA(Gln) amidotransferase subunit A: gatA (KP003_17550); aspartyl-tRNA(Asn)/glutamyl-tRNA(Gln) amidotransferase subunit B: gatB (KP003_17555); aspartyl-tRNA(Asn)/glutamyl-tRNA(Gln) amidotransferase subunit C: gatC (KP003_17545).
- 2',3'-Cyclic CMP <=> 3'-CMP. 2',3'-Cyclic CMP + H2O <=> 3'-CMP (R03929, EC 3.1.4.16). Catalysed by 2',3'-cyclic-nucleotide 2'-phosphodiesterase: KP003_15295.
- 3'-CMP <=> Cytidine. 3'-CMP + H2O <=> Cytidine + Orthophosphate (R02370, EC 3.1.3.6). Catalysed by 5'/3'-nucleotidase: surE.
- 2-Hydroxyglutarate <=> 2-Hydroxyglutaryl-CoA. Acetyl-CoA + 2-Hydroxyglutarate <=> Acetate + 2-Hydroxyglutaryl-CoA (R04000, EC 2.8.3.12). Catalysed by glutaconate CoA-transferase, subunit A: KP003_12415; glutaconate CoA-transferase, subunit B: KP003_12410.
- 2-Methylbut-2-enoyl-CoA <=> (S)-2-Methylbutanoyl-CoA. (S)-2-Methylbutanoyl-CoA + Acceptor <=> 2-Methylbut-2-enoyl-CoA + Reduced acceptor (R03172, EC 1.3.8.1). Catalysed by butyryl-CoA dehydrogenase: KP003_12420, KP003_12440.
- L-Selenocystathionine <=> Selenohomocysteine. L-Selenocystathionine + H2O <=> Selenohomocysteine + Ammonia + Pyruvate (R04941, EC 4.4.1.13). Catalysed by cysteine-S-conjugate beta-lyase: KP003_09450, KP003_09455; cysteine-S-conjugate beta-lyase: KP003_19905.
- Selenohomocysteine <=> L-Selenomethionine. Selenohomocysteine + 5-Methyltetrahydropteroyltri-L-glutamate <=> L-Selenomethionine + Tetrahydropteroyltri-L-glutamate (R09365, EC 2.1.1.13, 2.1.1.14). Catalysed by 5-methyltetrahydrofolate--homocysteine methyltransferase: KP003_00065; 5-methyltetrahydropteroyltriglutamate--homocysteine methyltransferase: metE; methionine synthase / methylenetetrahydrofolate reductase (NADH): KP003_01985.
- L-Selenomethionine <=> Selenomethionyl-tRNA(Met). ATP + L-Selenomethionine + tRNA(Met) <=> AMP + Diphosphate + Selenomethionyl-tRNA(Met) (R04773, EC 6.1.1.10). Catalysed by methionyl-tRNA synthetase: metG (KP003_04240).
- 2',3'-Cyclic GMP <=> Guanosine 3'-phosphate. 2',3'-Cyclic GMP + H2O <=> Guanosine 3'-phosphate (R05135, EC 3.1.4.16). Catalysed by 2',3'-cyclic-nucleotide 2'-phosphodiesterase: KP003_15295.
- Guanosine 3'-phosphate <=> Guanosine. Guanosine 3'-phosphate + H2O <=> Guanosine + Orthophosphate (R02148, EC 3.1.3.6). Catalysed by 5'/3'-nucleotidase: surE.
- trans-3-Chloroallyl aldehyde <=> trans-3-Chloro-2-propene-1-ol. trans-3-Chloro-2-propene-1-ol + NAD+ <=> trans-3-Chloroallyl aldehyde + NADH + H+ (R05233, EC 1.1.1.1). Catalysed by alcohol dehydrogenase: KP003_12840.
- cis-3-Chloroallyl aldehyde <=> cis-3-Chloro-2-propene-1-ol. cis-3-Chloro-2-propene-1-ol + NAD+ <=> cis-3-Chloroallyl aldehyde + NADH + H+ (R05234, EC 1.1.1.1). Catalysed by alcohol dehydrogenase: KP003_12840.
- L-Allothreonine <=> Glycine. L-Allothreonine <=> Glycine + Acetaldehyde (R06171, EC 4.1.2.48). Catalysed by threonine aldolase: KP003_10585, ltaE.
- (S)-2-Aminobutanoate <=> 2-Oxobutanoate. (S)-2-Aminobutanoate + 2-Oxoglutarate <=> 2-Oxobutanoate + L-Glutamate (R10991, EC 2.6.1.42). Catalysed by branched-chain amino acid aminotransferase: KP003_01765, KP003_11530.
- H. pylori KDO2-lipid IVA <=> Stearoyl-KDO2-lipid IVA. Octadecanoyl-[acyl-carrier protein] + H. pylori KDO2-lipid IVA <=> Stearoyl-KDO2-lipid IVA + Acyl-carrier protein (R12193, EC 2.3.1.-). Catalysed by Kdo2-lipid IVA lauroyltransferase/acyltransferase: KP003_05960, KP003_15920.
- Acyl-[acyl-carrier protein] <=> Acyl phosphate. Acyl-[acyl-carrier protein] + Orthophosphate <=> Acyl phosphate + Acyl-carrier protein (R12240, EC 2.3.1.274). Catalysed by phosphate acyltransferase: plsX (KP003_04805).
- Acyl-[acyl-carrier protein] + Malonyl-[acyl-carrier protein] <=> 3-Oxoacyl-[acyl-carrier protein] + CO2 + Acyl-carrier protein (R02768, EC 2.3.1.179). Catalysed by 3-oxoacyl-[acyl-carrier-protein] synthase II: fabF.

## Other genes on the map
- KP003_13365: cbb3-type cytochrome c oxidase subunit I [K00404; EC 7.1.1.9]
- KP003_20150: cbb3-type cytochrome c oxidase subunit I [K00404; EC 7.1.1.9]
- KP003_13370: cbb3-type cytochrome c oxidase subunit II [K00405]
- KP003_20145: cbb3-type cytochrome c oxidase subunit II [K00405]
- KP003_14820: cytochrome bc complex cytochrome b subunit [K00412]
- atpB (KP003_18900): F0F1 ATP synthase subunit [K02108]
- KP003_19025: hypothetical protein [K02109]
- atpE (KP003_18905): ATP synthase F0 subunit [K02110]
- atpA (KP003_19010): F0F1 ATP synthase subunit alpha [K02111; EC 7.1.2.2, 7.2.2.1]
- atpD (KP003_19000): F0F1 ATP synthase subunit beta [K02112; EC 7.1.2.2, 7.2.2.1]
- KP003_19015: F0F1 ATP synthase subunit delta [K02113]
- KP003_18995: F0F1 ATP synthase subunit epsilon [K02114]
- atpG (KP003_19005): ATP synthase F1 subunit gamma [K02115]
- ctaD (KP003_19795): cytochrome c oxidase subunit I [K02274; EC 7.1.1.9]
- coxB (KP003_19810): cytochrome c oxidase subunit II [K02275; EC 7.1.1.9]
- KP003_19800: cytochrome c oxidase subunit 3 family protein [K02276; EC 7.1.1.9]
- waaC (KP003_15905): lipopolysaccharide heptosyltransferase I [K02841; EC 2.4.99.23]
- KP003_01290: transpeptidase family protein [K03587; EC 3.4.16.4]
- KP003_20665: PBP1A family penicillin-binding protein [K05366; EC 2.4.99.28, 3.4.16.4]
- mrdA (KP003_07975): penicillin-binding protein 2 [K05515; EC 3.4.16.4]
- KP003_15230: D-alanyl-D-alanine carboxypeptidase [K07258; EC 3.4.16.4]
- KP003_00670: c-type cytochrome [K08906]
- KP003_09255: c-type cytochrome [K08906]
- KP003_11770: c-type cytochrome [K08906]
- KP003_16885: PBP1A family penicillin-binding protein [K21464; EC 2.4.99.28, 3.4.16.4]
- KP003_10700: hypothetical protein [K28013; EC 4.3.1.12]
- KP003_02160: fumarylacetoacetate hydrolase family protein [K29029; EC 5.3.2.2]

## Modules complete in this genome
- Lysine biosynthesis, DAP aminotransferase pathway, aspartate => lysine (M00527)
- Valine/isoleucine biosynthesis, pyruvate => valine / 2-oxobutanoate => isoleucine (M00019)
- Cysteine biosynthesis, serine => cysteine (M00021)
- Shikimate pathway, phosphoenolpyruvate + erythrose-4P => chorismate (M00022)
- Tryptophan biosynthesis, chorismate => tryptophan (M00023)
- Ornithine biosynthesis, glutamate => ornithine (M00028)
- Adenine ribonucleotide biosynthesis, IMP => ADP,ATP (M00049)
- Guanine ribonucleotide biosynthesis, IMP => GDP,GTP (M00050)
- Pyrimidine ribonucleotide biosynthesis, UMP => UDP/UTP,CDP/CTP (M00052)
- beta-Oxidation, acyl-CoA synthesis (M00086)
- CMP-KDO biosynthesis, ribulose-5P => CMP-KDO (M00063)
- NADH:quinone oxidoreductase, prokaryotes (M00144)
- Citrate cycle, first carbon oxidation, oxaloacetate => 2-oxoglutarate (M00010)
- Citrate cycle, second carbon oxidation, 2-oxoglutarate => oxaloacetate (M00011)
- Glycolysis, core module involving three-carbon compounds (M00002)
- Gluconeogenesis, oxaloacetate => fructose-6P (M00003)
- PRPP biosynthesis, ribose-5P => PRPP (M00005)
- Glycolysis (Embden-Meyerhof pathway), glucose => pyruvate (M00001)
- NAD biosynthesis, aspartate => quinolinate => NAD (M00115)
- Pentose phosphate pathway, non-oxidative phase, fructose-6P => ribose-5P (M00007)
- Citrate cycle (TCA cycle, Krebs cycle) (M00009)
- Proline biosynthesis, glutamate => proline (M00015)
- Coenzyme A biosynthesis, pantothenate => CoA (M00120)
- Cobalamin biosynthesis, cobyrinate a,c-diamide => cobalamin (M00122)
- Cytochrome c oxidase, prokaryotes (M00155)
- Glycine cleavage system (M00621)
- Trehalose biosynthesis, D-glucose-1P => trehalose (M00565)
- Isoleucine biosynthesis, threonine => 2-oxobutanoate => isoleucine (M00570)
- Pimeloyl-ACP biosynthesis, BioC-BioH pathway, malonyl-ACP => pimeloyl-ACP (M00572)
- F-type ATPase, prokaryotes and chloroplasts (M00157)
- Phosphate acetyltransferase-acetate kinase pathway, acetyl-CoA => acetate (M00579)
- Leucine biosynthesis, 2-oxoisovalerate => 2-oxoisocaproate (M00432)
- Fatty acid biosynthesis, initiation (M00082)
- Fatty acid biosynthesis, elongation (M00083)
- CAM (Crassulacean acid metabolism), dark (M00168)
- Pyruvate oxidation, pyruvate => acetyl-CoA (M00307)
- Phosphatidylethanolamine (PE) biosynthesis, PA => PS => PE (M00093)
- CAM (Crassulacean acid metabolism), light (M00169)
- Nitrogen fixation, nitrogen => ammonia (M00175)
- Arginine biosynthesis, ornithine => arginine (M00844)
- Siroheme biosynthesis, glutamyl-tRNA => siroheme (M00846)
- dTDP-L-Rha biosynthesis, Glc-1P => dTDP-L-Rha (M00793)
- Glycogen biosynthesis, glucose-1P => glycogen/starch (M00854)
- Lipoic acid biosynthesis, plants and bacteria, octanoyl-ACP => dihydrolipoyl-E2/H (M00881)
- Proline degradation, proline => glutamate (M00970)
- UDP-GlcNAc biosynthesis, prokaryotes, Fru-6P => UDP-GlcNAc (M00909)
- Menaquinone biosynthesis, futalosine pathway (M00930)
- UDP-MurNAc biosynthesis, Fru-6P => UDP-MurNAc (M00995)
- GDP-L-Fuc biosynthesis, GDP-Man => GDP-L-Fuc (M01016)
- UDP-GlcA/GalA biosynthesis, UDP-Glc => UDP-GlcA => UDP-GalA (M00999)
- GDP-Man biosynthesis, Fru-6P => GDP-Man (M01000)
